A KEGG organism pathway
Organism: Billgrantia tianxiuensis (Prokaryotes > Bacteria > other Gammaproteobacteria > Billgrantia)
Projected from a reference pathway through KEGG orthologs, so not all of it need apply to this organism.
Only part of this genome's gene assignments is listed here.

Reaction sequence 1
1) Pyruvate => (S)-2-Acetolactate. (S)-2-Acetolactate + CO2 <=> 2 Pyruvate (R00226, EC 2.2.1.6). Catalysed by acetolactate synthase I/II/III large subunit: EKK97_05965, EKK97_11250, EKK97_19710; acetolactate synthase I/III small subunit: ilvN (EKK97_20715).
2) (S)-2-Acetolactate <=> 3-Hydroxy-3-methyl-2-oxobutanoic acid (R05071, EC 1.1.1.86). Catalysed by ketol-acid reductoisomerase: ilvC (EKK97_20705).
3) 3-Hydroxy-3-methyl-2-oxobutanoic acid => (R)-2,3-Dihydroxy-3-methylbutanoate. (R)-2,3-Dihydroxy-3-methylbutanoate + NADP+ <=> 3-Hydroxy-3-methyl-2-oxobutanoic acid + NADPH + H+ (R04440, EC 1.1.1.86). Catalysed by ketol-acid reductoisomerase: ilvC.
- Alternative to steps 2-3: (S)-2-Acetolactate => (R)-2,3-Dihydroxy-3-methylbutanoate. (R)-2,3-Dihydroxy-3-methylbutanoate + NADP+ <=> (S)-2-Acetolactate + NADPH + H+ (R04439, EC 1.1.1.86). Catalysed by ketol-acid reductoisomerase: ilvC.
4) (R)-2,3-Dihydroxy-3-methylbutanoate => 3-Methyl-2-oxobutanoic acid. (R)-2,3-Dihydroxy-3-methylbutanoate <=> 3-Methyl-2-oxobutanoic acid + H2O (R04441, EC 4.2.1.9). Catalysed by dihydroxy-acid dehydratase: EKK97_17150, ilvD (EKK97_18925).
5) 3-Methyl-2-oxobutanoic acid <=> L-Valine. L-Valine + 2-Oxoglutarate <=> 3-Methyl-2-oxobutanoic acid + L-Glutamate (R01214, EC 2.6.1.42). Catalysed by branched-chain amino acid aminotransferase: EKK97_10125, EKK97_20125.
6) New starting compound: 2-Oxobutanoate => (S)-2-Aceto-2-hydroxybutanoate. Pyruvate + 2-Oxobutanoate <=> (S)-2-Aceto-2-hydroxybutanoate + CO2 (R08648, EC 2.2.1.6). Catalysed by acetolactate synthase I/II/III large subunit: EKK97_05965, EKK97_11250, EKK97_19710; acetolactate synthase I/III small subunit: ilvN.
7) (S)-2-Aceto-2-hydroxybutanoate <=> (R)-3-Hydroxy-3-methyl-2-oxopentanoate (R05069, EC 1.1.1.86). Catalysed by ketol-acid reductoisomerase: ilvC.
8) (R)-3-Hydroxy-3-methyl-2-oxopentanoate => (R)-2,3-Dihydroxy-3-methylpentanoate. (R)-2,3-Dihydroxy-3-methylpentanoate + NADP+ <=> (R)-3-Hydroxy-3-methyl-2-oxopentanoate + NADPH + H+ (R05068, EC 1.1.1.86). Catalysed by ketol-acid reductoisomerase: ilvC.
9) (R)-2,3-Dihydroxy-3-methylpentanoate => (S)-3-Methyl-2-oxopentanoic acid. (R)-2,3-Dihydroxy-3-methylpentanoate <=> (S)-3-Methyl-2-oxopentanoic acid + H2O (R05070, EC 4.2.1.9). Catalysed by dihydroxy-acid dehydratase: EKK97_17150, ilvD.
10) (S)-3-Methyl-2-oxopentanoic acid <=> L-Isoleucine. L-Isoleucine + 2-Oxoglutarate <=> (S)-3-Methyl-2-oxopentanoic acid + L-Glutamate (R02199, EC 2.6.1.42). Catalysed by branched-chain amino acid aminotransferase: EKK97_10125, EKK97_20125.

Reaction sequence 2 (genes listed for only part of it)
1) 5-Phospho-alpha-D-ribose 1-diphosphate => 1-(5-Phospho-D-ribosyl)-ATP. 1-(5-Phospho-D-ribosyl)-ATP + Diphosphate <=> ATP + 5-Phospho-alpha-D-ribose 1-diphosphate (R01071, EC 2.4.2.17). Catalysed by ATP phosphoribosyltransferase: EKK97_14920.
2) 1-(5-Phospho-D-ribosyl)-ATP => Phosphoribosyl-AMP. 1-(5-Phospho-D-ribosyl)-ATP + H2O <=> Phosphoribosyl-AMP + Diphosphate (R04035, EC 3.6.1.31). Catalysed by phosphoribosyl-ATP pyrophosphohydrolase: EKK97_03155.
3) Phosphoribosyl-AMP => 5-(5-Phospho-D-ribosylaminoformimino)-1-(5-phosphoribosyl)-imidazole-4-carboxamide. Phosphoribosyl-AMP + H2O <=> 5-(5-Phospho-D-ribosylaminoformimino)-1-(5-phosphoribosyl)-imidazole-4-carboxamide (R04037, EC 3.5.4.19). Catalysed by phosphoribosyl-AMP cyclohydrolase: hisI (EKK97_11920).
4) 5-(5-Phospho-D-ribosylaminoformimino)-1-(5-phosphoribosyl)-imidazole-4-carboxamide <=> N-(5'-Phospho-D-1'-ribulosylformimino)-5-amino-1-(5''-phospho-D-ribosyl)-4-imidazolecarboxamide (R04640, EC 5.3.1.16). Catalysed by phosphoribosylformimino-5-aminoimidazole carboxamide ribotide isomerase: hisA (EKK97_21825).
5) N-(5'-Phospho-D-1'-ribulosylformimino)-5-amino-1-(5''-phospho-D-ribosyl)-4-imidazolecarboxamide => D-erythro-1-(Imidazol-4-yl)glycerol 3-phosphate. N-(5'-Phospho-D-1'-ribulosylformimino)-5-amino-1-(5''-phospho-D-ribosyl)-4-imidazolecarboxamide + L-Glutamine <=> D-erythro-1-(Imidazol-4-yl)glycerol 3-phosphate + 1-(5'-Phosphoribosyl)-5-amino-4-imidazolecarboxamide + L-Glutamate (R04558, EC 4.3.2.10). Catalysed by imidazole glycerol-phosphate synthase subunit HisF: hisF (EKK97_21830); imidazole glycerol-phosphate synthase subunit HisH: hisH (EKK97_21820).
6) D-erythro-1-(Imidazol-4-yl)glycerol 3-phosphate => 3-(Imidazol-4-yl)-2-oxopropyl phosphate. D-erythro-1-(Imidazol-4-yl)glycerol 3-phosphate <=> 3-(Imidazol-4-yl)-2-oxopropyl phosphate + H2O (R03457, EC 4.2.1.19). Catalysed by imidazoleglycerol-phosphate dehydratase: hisB (EKK97_21815).
7) 3-(Imidazol-4-yl)-2-oxopropyl phosphate => L-Histidinol phosphate. L-Histidinol phosphate + 2-Oxoglutarate <=> 3-(Imidazol-4-yl)-2-oxopropyl phosphate + L-Glutamate (R03243, EC 2.6.1.9). Catalysed by histidinol-phosphate aminotransferase: EKK97_21880.
8) L-Histidinol phosphate => L-Histidinol. Reaction R03013.
9) L-Histidinol => L-Histidinal. L-Histidinol + NAD+ <=> L-Histidinal + NADH + H+ (R03012, EC 1.1.1.23). Catalysed by histidinol dehydrogenase: hisD (EKK97_14915).
10) L-Histidinal => L-Histidine. L-Histidinal + H2O + NAD+ <=> L-Histidine + NADH + H+ (R01163, EC 1.1.1.23). Catalysed by histidinol dehydrogenase: hisD.

Reaction sequence 3
1) L-Glutamate => N-Acetyl-L-glutamate. Acetyl-CoA + L-Glutamate <=> CoA + N-Acetyl-L-glutamate (R00259, EC 2.3.1.1). Catalysed by glutamate N-acetyltransferase / amino-acid N-acetyltransferase: argJ (EKK97_08550); amino-acid N-acetyltransferase: EKK97_03605.
2) N-Acetyl-L-glutamate => N-Acetyl-L-glutamate 5-phosphate. ATP + N-Acetyl-L-glutamate <=> ADP + N-Acetyl-L-glutamate 5-phosphate (R02649, EC 2.7.2.8). Catalysed by acetylglutamate kinase: argB (EKK97_02865).
3) N-Acetyl-L-glutamate 5-phosphate => N-Acetyl-L-glutamate 5-semialdehyde. N-Acetyl-L-glutamate 5-semialdehyde + Orthophosphate + NADP+ <=> N-Acetyl-L-glutamate 5-phosphate + NADPH + H+ (R03443, EC 1.2.1.38). Catalysed by N-acetyl-gamma-glutamyl-phosphate reductase: EKK97_23315.
4) N-Acetyl-L-glutamate 5-semialdehyde => N-Acetylornithine. N-Acetylornithine + 2-Oxoglutarate <=> N-Acetyl-L-glutamate 5-semialdehyde + L-Glutamate (R02283, EC 2.6.1.11). Catalysed by acetylornithine/N-succinyldiaminopimelate aminotransferase: EKK97_19625.
5) N-Acetylornithine => L-Ornithine. N-Acetylornithine + H2O <=> Acetate + L-Ornithine (R00669, EC 3.5.1.16). Catalysed by acetylornithine deacetylase: argE (EKK97_06960), EKK97_08295. Alternatively: N-Acetylornithine + L-Glutamate <=> L-Ornithine + N-Acetyl-L-glutamate (R02282, EC 2.3.1.35). Catalysed by glutamate N-acetyltransferase / amino-acid N-acetyltransferase: argJ.

Reaction sequence 4
1) Glycerone phosphate <=> D-Glyceraldehyde 3-phosphate. D-Glyceraldehyde 3-phosphate <=> Glycerone phosphate (R01015, EC 5.3.1.1). Catalysed by triosephosphate isomerase (TIM): EKK97_22075.
2) D-Glyceraldehyde 3-phosphate <=> 3-Phospho-D-glyceroyl phosphate. D-Glyceraldehyde 3-phosphate + Orthophosphate + NAD+ <=> 3-Phospho-D-glyceroyl phosphate + NADH + H+ (R01061, EC 1.2.1.12). Catalysed by glyceraldehyde 3-phosphate dehydrogenase (phosphorylating): EKK97_14490, gap (EKK97_22290).
3) 3-Phospho-D-glyceroyl phosphate <=> 3-Phospho-D-glycerate. ATP + 3-Phospho-D-glycerate <=> ADP + 3-Phospho-D-glyceroyl phosphate (R01512, EC 2.7.2.3). Catalysed by phosphoglycerate kinase: EKK97_02355.
4) 3-Phospho-D-glycerate <=> 2-Phospho-D-glycerate. 2-Phospho-D-glycerate <=> 3-Phospho-D-glycerate (R01518, EC 5.4.2.12). Catalysed by 2,3-bisphosphoglycerate-independent phosphoglycerate mutase: EKK97_00150.
5) 2-Phospho-D-glycerate <=> Phosphoenolpyruvate. 2-Phospho-D-glycerate <=> Phosphoenolpyruvate + H2O (R00658, EC 4.2.1.11). Catalysed by enolase 1/2/3: EKK97_03285.
6) Phosphoenolpyruvate => Pyruvate. ATP + Pyruvate <=> ADP + Phosphoenolpyruvate (R00200, EC 2.7.1.40). Catalysed by pyruvate kinase: pyk (EKK97_18275), pyk (EKK97_22295).

Reaction sequence 5
1) L-Aspartate => 4-Phospho-L-aspartate. ATP + L-Aspartate <=> ADP + 4-Phospho-L-aspartate (R00480, EC 2.7.2.4). Catalysed by aspartate kinase: EKK97_03325, EKK97_22225.
2) 4-Phospho-L-aspartate => L-Aspartate 4-semialdehyde. L-Aspartate 4-semialdehyde + Orthophosphate + NADP+ <=> 4-Phospho-L-aspartate + NADPH + H+ (R02291, EC 1.2.1.11). Catalysed by aspartate-semialdehyde dehydrogenase: asd (EKK97_14305).
3) L-Aspartate 4-semialdehyde => L-Homoserine. L-Homoserine + NAD+ <=> L-Aspartate 4-semialdehyde + NADH + H+ (R01773, EC 1.1.1.3). Catalysed by homoserine dehydrogenase: EKK97_02765, EKK97_19735. Alternatively: L-Homoserine + NADP+ <=> L-Aspartate 4-semialdehyde + NADPH + H+ (R01775, EC 1.1.1.3). Catalysed by homoserine dehydrogenase: EKK97_02765, EKK97_19735.
4) L-Homoserine => O-Phospho-L-homoserine. ATP + L-Homoserine <=> ADP + O-Phospho-L-homoserine (R01771, EC 2.7.1.39). Catalysed by homoserine kinase type II: EKK97_21755.
5) O-Phospho-L-homoserine => L-Threonine. O-Phospho-L-homoserine + H2O <=> L-Threonine + Orthophosphate (R01466, EC 4.2.3.1). Catalysed by threonine synthase: EKK97_02770.

Reaction sequence 6
1) D-Fructose 6-phosphate + D-Glyceraldehyde 3-phosphate <=> D-Erythrose 4-phosphate + D-Xylulose 5-phosphate (R01067, EC 2.2.1.1). Catalysed by transketolase: tkt (EKK97_02380).
2) D-Erythrose 4-phosphate + D-Fructose 6-phosphate <=> Sedoheptulose 7-phosphate + D-Glyceraldehyde 3-phosphate. Sedoheptulose 7-phosphate + D-Glyceraldehyde 3-phosphate <=> D-Erythrose 4-phosphate + D-Fructose 6-phosphate (R08575, EC 2.2.1.2). Catalysed by transaldolase: tal (EKK97_07495), tal (EKK97_08420).
3) Sedoheptulose 7-phosphate + D-Glyceraldehyde 3-phosphate <=> D-Ribose 5-phosphate + D-Xylulose 5-phosphate (R01641, EC 2.2.1.1). Catalysed by transketolase: tkt.
4) D-Xylulose 5-phosphate <=> D-Ribulose 5-phosphate. D-Ribulose 5-phosphate <=> D-Xylulose 5-phosphate (R01529, EC 5.1.3.1). Catalysed by ribulose-phosphate 3-epimerase: EKK97_16130.
5) D-Ribulose 5-phosphate <=> D-Ribose 5-phosphate. D-Ribose 5-phosphate <=> D-Ribulose 5-phosphate (R01056, EC 5.3.1.6). Catalysed by ribose 5-phosphate isomerase A: rpiA (EKK97_00095).

Reaction sequence 7
1) 3-Phospho-D-glycerate <=> 3-Phosphonooxypyruvate. 3-Phospho-D-glycerate + NAD+ <=> 3-Phosphonooxypyruvate + NADH + H+ (R01513, EC 1.1.1.95). Catalysed by D-3-phosphoglycerate dehydrogenase / 2-oxoglutarate reductase: EKK97_00610, EKK97_19060.
2) 3-Phosphonooxypyruvate <=> O-Phospho-L-serine. O-Phospho-L-serine + 2-Oxoglutarate <=> 3-Phosphonooxypyruvate + L-Glutamate (R04173, EC 2.6.1.52). Catalysed by phosphoserine aminotransferase: serC (EKK97_04785).
3) O-Phospho-L-serine => L-Serine. O-Phospho-L-serine + H2O <=> L-Serine + Orthophosphate (R00582, EC 3.1.3.3). Catalysed by phosphoserine phosphatase: serB (EKK97_16570).

Reaction sequence 8
1) Oxaloacetate + Acetyl-CoA => Citrate. Citrate + CoA <=> Acetyl-CoA + H2O + Oxaloacetate (R00351, EC 2.3.3.1, 2.3.3.5). Catalysed by citrate synthase: gltA (EKK97_07610); 2-methylcitrate synthase: EKK97_15990.
2) Citrate => Isocitrate. Citrate <=> cis-Aconitate + H2O (R01325, EC 4.2.1.3). Catalysed by aconitate hydratase: acnA (EKK97_02940), EKK97_19035. Then: Isocitrate <=> cis-Aconitate + H2O (R01900, EC 4.2.1.3). Catalysed by aconitate hydratase: acnA, EKK97_19035. Alternatively: Citrate <=> Isocitrate (R01324, EC 4.2.1.3). Catalysed by aconitate hydratase: acnA, EKK97_19035.
3) Isocitrate => 2-Oxoglutarate. Isocitrate + NADP+ <=> Oxalosuccinate + NADPH + H+ (R01899, EC 1.1.1.42). Catalysed by isocitrate dehydrogenase: EKK97_07910, EKK97_07915. Then: Oxalosuccinate <=> 2-Oxoglutarate + CO2 (R00268, EC 1.1.1.42). Catalysed by isocitrate dehydrogenase: EKK97_07910, EKK97_07915. Alternatively: Isocitrate + NADP+ <=> 2-Oxoglutarate + CO2 + NADPH + H+ (R00267, EC 1.1.1.42). Catalysed by isocitrate dehydrogenase: EKK97_07910, EKK97_07915.

Reaction sequence 9
1) L-Glutamate => L-Glutamyl 5-phosphate. ATP + L-Glutamate <=> ADP + L-Glutamyl 5-phosphate (R00239, EC 2.7.2.11). Catalysed by glutamate 5-kinase: EKK97_20320.
2) L-Glutamyl 5-phosphate => L-Glutamate 5-semialdehyde. L-Glutamate 5-semialdehyde + Orthophosphate + NADP+ <=> L-Glutamyl 5-phosphate + NADPH + H+ (R03313, EC 1.2.1.41). Catalysed by glutamate-5-semialdehyde dehydrogenase: EKK97_14600.
3) L-Glutamate 5-semialdehyde => (S)-1-Pyrroline-5-carboxylate. L-Glutamate 5-semialdehyde <=> (S)-1-Pyrroline-5-carboxylate + H2O (R03314). Non-enzymatic.
4) (S)-1-Pyrroline-5-carboxylate => L-Proline. L-Proline + NADP+ <=> (S)-1-Pyrroline-5-carboxylate + NADPH + H+ (R01251, EC 1.5.1.2). Catalysed by pyrroline-5-carboxylate reductase: EKK97_21935.

Reaction sequence 10
1) Carbamoyl phosphate + L-Ornithine => L-Citrulline. Carbamoyl phosphate + L-Ornithine <=> Orthophosphate + L-Citrulline (R01398, EC 2.1.3.3). Catalysed by ornithine carbamoyltransferase: argF (EKK97_13315).
2) L-Citrulline + L-Aspartate => N-(L-Arginino)succinate. ATP + L-Citrulline + L-Aspartate <=> AMP + Diphosphate + N-(L-Arginino)succinate (R01954, EC 6.3.4.5). Catalysed by argininosuccinate synthase: EKK97_13295.
3) N-(L-Arginino)succinate => L-Arginine + Fumarate. N-(L-Arginino)succinate <=> Fumarate + L-Arginine (R01086, EC 4.3.2.1). Catalysed by argininosuccinate lyase: argH (EKK97_22355).

Reaction sequence 11
1) L-Serine => O-Acetyl-L-serine. L-Serine + Acetyl-CoA <=> O-Acetyl-L-serine + CoA (R00586, EC 2.3.1.30). Catalysed by serine O-acetyltransferase: cysE (EKK97_19820).
2) O-Acetyl-L-serine + Hydrogen sulfide => L-Cysteine. O-Acetyl-L-serine + Hydrogen sulfide <=> L-Cysteine + Acetate (R00897, EC 2.5.1.47). Catalysed by cysteine synthase: cysK (EKK97_09880).

Reaction sequence 12 (genes listed for only part of it)
1) L-Aspartate => 4-Phospho-L-aspartate. Reaction R00480 (EKK97_03325, EKK97_22225), as in step 1 of reaction sequence 5.
2) 4-Phospho-L-aspartate => L-Aspartate 4-semialdehyde. Reaction R02291 (asd), as in step 2 of reaction sequence 5.
3) L-Aspartate 4-semialdehyde => (2S,4S)-4-Hydroxy-2,3,4,5-tetrahydrodipicolinate. L-Aspartate 4-semialdehyde + Pyruvate <=> (2S,4S)-4-Hydroxy-2,3,4,5-tetrahydrodipicolinate + H2O (R10147, EC 4.3.3.7). Catalysed by 4-hydroxy-tetrahydrodipicolinate synthase: EKK97_05165.
4) (2S,4S)-4-Hydroxy-2,3,4,5-tetrahydrodipicolinate => 2,3,4,5-Tetrahydrodipicolinate. 2,3,4,5-Tetrahydrodipicolinate + NAD+ + H2O <=> (2S,4S)-4-Hydroxy-2,3,4,5-tetrahydrodipicolinate + NADH + H+ (R04198, EC 1.17.1.8). Catalysed by 4-hydroxy-tetrahydrodipicolinate reductase: EKK97_22120. Alternatively: 2,3,4,5-Tetrahydrodipicolinate + NADP+ + H2O <=> (2S,4S)-4-Hydroxy-2,3,4,5-tetrahydrodipicolinate + NADPH + H+ (R04199, EC 1.17.1.8). Catalysed by 4-hydroxy-tetrahydrodipicolinate reductase: EKK97_22120.
5) 2,3,4,5-Tetrahydrodipicolinate => N-Succinyl-2-L-amino-6-oxoheptanedioate. Succinyl-CoA + 2,3,4,5-Tetrahydrodipicolinate + H2O <=> CoA + N-Succinyl-2-L-amino-6-oxoheptanedioate (R04365, EC 2.3.1.117). Catalysed by 2,3,4,5-tetrahydropyridine-2,6-dicarboxylate N-succinyltransferase: dapD (EKK97_02975).
6) N-Succinyl-2-L-amino-6-oxoheptanedioate => N-Succinyl-LL-2,6-diaminoheptanedioate. N-Succinyl-LL-2,6-diaminoheptanedioate + 2-Oxoglutarate <=> N-Succinyl-2-L-amino-6-oxoheptanedioate + L-Glutamate (R04475, EC 2.6.1.17). Catalysed by acetylornithine/N-succinyldiaminopimelate aminotransferase: EKK97_19625; N-succinyldiaminopimelate aminotransferase: dapC (EKK97_02985).
7) N-Succinyl-LL-2,6-diaminoheptanedioate => LL-2,6-Diaminoheptanedioate. N-Succinyl-LL-2,6-diaminoheptanedioate + H2O <=> Succinate + LL-2,6-Diaminoheptanedioate (R02734, EC 3.5.1.18). Catalysed by succinyl-diaminopimelate desuccinylase: EKK97_02970.
8) LL-2,6-Diaminoheptanedioate => meso-2,6-Diaminoheptanedioate. Reaction R02735.
9) meso-2,6-Diaminoheptanedioate => L-Lysine. meso-2,6-Diaminoheptanedioate <=> L-Lysine + CO2 (R00451, EC 4.1.1.20). Catalysed by diaminopimelate decarboxylase: lysA (EKK97_22365).

Reaction sequence 13 (genes listed for only part of it)
1) L-Aspartate => 4-Phospho-L-aspartate. Reaction R00480 (EKK97_03325, EKK97_22225), as in step 1 of reaction sequence 5.
2) 4-Phospho-L-aspartate => L-Aspartate 4-semialdehyde. Reaction R02291 (asd), as in step 2 of reaction sequence 5.
3) L-Aspartate 4-semialdehyde => L-Homoserine. Reaction R01773 (EKK97_02765, EKK97_19735), as in step 3 of reaction sequence 5. Alternatively: Reaction R01775 (EKK97_02765, EKK97_19735), as in step 3 of reaction sequence 5.
4) L-Homoserine => O-Succinyl-L-homoserine. Succinyl-CoA + L-Homoserine <=> CoA + O-Succinyl-L-homoserine (R01777, EC 2.3.1.46). Catalysed by homoserine O-acetyltransferase/O-succinyltransferase: EKK97_20795, EKK97_21945.
5) O-Succinyl-L-homoserine => L-Cystathionine. Reaction R03260.
6) From the product of step 3: L-Homoserine => O-Phospho-L-homoserine. Reaction R01771 (EKK97_21755), as in step 4 of reaction sequence 5.
7) O-Phospho-L-homoserine => L-Cystathionine. Reaction R13363.
8) L-Cystathionine => L-Homocysteine. Reaction R01286.
9) L-Homocysteine => L-Methionine. 5-Methyltetrahydrofolate + L-Homocysteine <=> Tetrahydrofolate + L-Methionine (R00946, EC 2.1.1.13). Catalysed by 5-methyltetrahydrofolate--homocysteine methyltransferase: bmt (EKK97_01190). Alternatively: 5-Methyltetrahydropteroyltri-L-glutamate + L-Homocysteine <=> Tetrahydropteroyltri-L-glutamate + L-Methionine (R04405, EC 2.1.1.14). Catalysed by 5-methyltetrahydropteroyltriglutamate--homocysteine methyltransferase: EKK97_20215.

Reaction sequence 14 (genes listed for only part of it)
1) Phosphoenolpyruvate + D-Erythrose 4-phosphate => 2-Dehydro-3-deoxy-D-arabino-heptonate 7-phosphate. Phosphoenolpyruvate + D-Erythrose 4-phosphate + H2O <=> 2-Dehydro-3-deoxy-D-arabino-heptonate 7-phosphate + Orthophosphate (R01826, EC 2.5.1.54). Catalysed by 3-deoxy-7-phosphoheptulonate synthase: EKK97_03115, EKK97_08890.
2) 2-Dehydro-3-deoxy-D-arabino-heptonate 7-phosphate => 3-Dehydroquinate. Reaction R03083.
3) 3-Dehydroquinate => 3-Dehydroshikimate. 3-Dehydroquinate <=> 3-Dehydroshikimate + H2O (R03084, EC 4.2.1.10). Catalysed by 3-dehydroquinate dehydratase II: aroQ (EKK97_10015), aroQ (EKK97_21565).
4) 3-Dehydroshikimate => Shikimate. Shikimate + NADP+ <=> 3-Dehydroshikimate + NADPH + H+ (R02413, EC 1.1.1.25). Catalysed by shikimate dehydrogenase: EKK97_19910.
5) Shikimate => Shikimate 3-phosphate. ATP + Shikimate <=> ADP + Shikimate 3-phosphate (R02412, EC 2.7.1.71). Catalysed by shikimate kinase: aroK (EKK97_03250).
6) Shikimate 3-phosphate => 5-O-(1-Carboxyvinyl)-3-phosphoshikimate. Phosphoenolpyruvate + Shikimate 3-phosphate <=> Orthophosphate + 5-O-(1-Carboxyvinyl)-3-phosphoshikimate (R03460, EC 2.5.1.19). Catalysed by cyclohexadieny/prephenate dehydrogenase / 3-phosphoshikimate 1-carboxyvinyltransferase: EKK97_13000.
7) 5-O-(1-Carboxyvinyl)-3-phosphoshikimate => Chorismate. Reaction R01714.

Reaction sequence 15 (genes listed for only part of it)
1) Chorismate => Anthranilate. Chorismate + Ammonia <=> Anthranilate + Pyruvate + H2O (R00985, EC 4.1.3.27). Catalysed by anthranilate synthase component I: EKK97_16115; anthranilate synthase component II: EKK97_16105. Alternatively: Chorismate + L-Glutamine <=> Anthranilate + Pyruvate + L-Glutamate (R00986, EC 4.1.3.27). Catalysed by anthranilate synthase component I: EKK97_16115; anthranilate synthase component II: EKK97_16105.
2) Anthranilate => N-(5-Phospho-D-ribosyl)anthranilate. Reaction R01073.
3) N-(5-Phospho-D-ribosyl)anthranilate <=> 1-(2-Carboxyphenylamino)-1-deoxy-D-ribulose 5-phosphate (R03509, EC 5.3.1.24). Catalysed by phosphoribosylanthranilate isomerase: EKK97_14275.
4) 1-(2-Carboxyphenylamino)-1-deoxy-D-ribulose 5-phosphate => Indoleglycerol phosphate. 1-(2-Carboxyphenylamino)-1-deoxy-D-ribulose 5-phosphate <=> Indoleglycerol phosphate + CO2 + H2O (R03508, EC 4.1.1.48). Catalysed by indole-3-glycerol phosphate synthase: trpC (EKK97_16090).
5) Indoleglycerol phosphate => L-Tryptophan. L-Serine + Indoleglycerol phosphate <=> L-Tryptophan + D-Glyceraldehyde 3-phosphate + H2O (R02722, EC 4.2.1.20). Catalysed by tryptophan synthase alpha chain: EKK97_04750, EKK97_14265; tryptophan synthase beta chain: trpB (EKK97_14270).

Reaction sequence 16
1) Chorismate <=> Prephenate (R01715, EC 5.4.99.5). Catalysed by chorismate mutase: aroQ (EKK97_04230); chorismate mutase / prephenate dehydratase: pheA (EKK97_13005).
2) Prephenate => Phenylpyruvate. Prephenate <=> Phenylpyruvate + H2O + CO2 (R01373, EC 4.2.1.51). Catalysed by chorismate mutase / prephenate dehydratase: pheA.
3) Phenylpyruvate => L-Phenylalanine. L-Phenylalanine + 2-Oxoglutarate <=> Phenylpyruvate + L-Glutamate (R00694, EC 2.6.1.1, 2.6.1.9). Catalysed by aspartate aminotransferase: EKK97_14185; histidinol-phosphate aminotransferase: EKK97_21880.

Reaction sequence 17 (genes listed for only part of it)
1) Pyruvate => (R)-2-Methylmalate. Reaction R07399.
2) (R)-2-Methylmalate => 2-Methylmaleate. (R)-2-Methylmalate <=> 2-Methylmaleate + H2O (R03896, EC 4.2.1.35). Catalysed by 3-isopropylmalate/(R)-2-methylmalate dehydratase large subunit: leuC (EKK97_14340); 3-isopropylmalate/(R)-2-methylmalate dehydratase small subunit: leuD (EKK97_14335).
3) 2-Methylmaleate => D-erythro-3-Methylmalate. 2-Methylmaleate + H2O <=> D-erythro-3-Methylmalate (R03898, EC 4.2.1.35). Catalysed by 3-isopropylmalate/(R)-2-methylmalate dehydratase large subunit: leuC; 3-isopropylmalate/(R)-2-methylmalate dehydratase small subunit: leuD.
4) D-erythro-3-Methylmalate => 2-Oxobutanoate. 2-Oxobutanoate + CO2 + NADH + H+ <=> D-erythro-3-Methylmalate + NAD+ (R00994, EC 1.1.1.85). Catalysed by 3-isopropylmalate dehydrogenase: leuB (EKK97_14330).

Reaction sequence 18 (genes listed for only part of it)
1) L-Methionine => S-Adenosyl-L-methionine. Orthophosphate + Diphosphate + S-Adenosyl-L-methionine <=> ATP + L-Methionine + H2O (R00177, EC 2.5.1.6). Catalysed by S-adenosylmethionine synthetase: EKK97_02385.
2) S-Adenosyl-L-methionine => S-Adenosyl-L-homocysteine. Reaction R10404.
3) S-Adenosyl-L-homocysteine => S-Ribosyl-L-homocysteine. S-Adenosyl-L-homocysteine + H2O <=> S-Ribosyl-L-homocysteine + Adenine (R00194, EC 3.2.2.9). Catalysed by adenosylhomocysteine nucleosidase: mtnN (EKK97_11375).
4) S-Ribosyl-L-homocysteine => L-Homocysteine. S-Ribosyl-L-homocysteine <=> (S)-4,5-Dihydroxypentane-2,3-dione + L-Homocysteine (R01291, EC 4.4.1.21). Catalysed by S-ribosylhomocysteine lyase: EKK97_03915.
5) L-Homocysteine => L-Cystathionine. Reaction R10305.
6) L-Cystathionine => L-Cysteine. Reaction R01001.

Reaction sequence 19 (genes listed for only part of it)
1) D-Ribulose 5-phosphate + Formaldehyde <=> D-arabino-Hex-3-ulose 6-phosphate. Reaction R05338.
2) D-arabino-Hex-3-ulose 6-phosphate <=> D-Fructose 6-phosphate. Reaction R05339.
3) D-Fructose 6-phosphate <=> D-Fructose 1,6-bisphosphate. ATP + D-Fructose 6-phosphate <=> ADP + D-Fructose 1,6-bisphosphate (R00756, EC 2.7.1.11). Catalysed by ATP-dependent phosphofructokinase / diphosphate-dependent phosphofructokinase: EKK97_14635.
4) D-Fructose 1,6-bisphosphate <=> D-Glyceraldehyde 3-phosphate. D-Fructose 1,6-bisphosphate <=> Glycerone phosphate + D-Glyceraldehyde 3-phosphate (R01068, EC 4.1.2.13). Catalysed by fructose-bisphosphate aldolase, class II: EKK97_02350.

Further reactions
- N-Acetyl-L-citrulline => L-Citrulline. N-Acetyl-L-citrulline + H2O <=> Acetate + L-Citrulline (R09107, EC 3.5.1.16). Catalysed by acetylornithine deacetylase: argE, EKK97_08295.
- L-Threonine => 2-Oxobutanoate. L-Threonine <=> 2-Oxobutanoate + Ammonia (R00996, EC 4.3.1.19). Catalysed by threonine dehydratase: ilvA (EKK97_00100), eutB (EKK97_17795).
- L-Arginine => L-Ornithine + Urea. L-Arginine + H2O <=> L-Ornithine + Urea (R00551, EC 3.5.3.1). Catalysed by arginase: EKK97_03685.
- Prephenate => 3-(4-Hydroxyphenyl)pyruvate. Prephenate + NAD+ <=> 3-(4-Hydroxyphenyl)pyruvate + CO2 + NADH + H+ (R01728, EC 1.3.1.12). Catalysed by cyclohexadieny/prephenate dehydrogenase / 3-phosphoshikimate 1-carboxyvinyltransferase: EKK97_13000.
- 3-(4-Hydroxyphenyl)pyruvate => L-Tyrosine. L-Tyrosine + 2-Oxoglutarate <=> 3-(4-Hydroxyphenyl)pyruvate + L-Glutamate (R00734, EC 2.6.1.1, 2.6.1.9). Catalysed by aspartate aminotransferase: EKK97_14185; histidinol-phosphate aminotransferase: EKK97_21880.
- L-Arogenate => L-Tyrosine. L-Arogenate + NAD+ <=> L-Tyrosine + CO2 + NADH + H+ (R00732, EC 1.3.1.43). Catalysed by cyclohexadieny/prephenate dehydrogenase / 3-phosphoshikimate 1-carboxyvinyltransferase: EKK97_13000.
- L-Arogenate => L-Phenylalanine. L-Arogenate <=> L-Phenylalanine + H2O + CO2 (R00691, EC 4.2.1.51). Catalysed by chorismate mutase / prephenate dehydratase: pheA.
- D-Ribose 5-phosphate => 5-Phospho-alpha-D-ribose 1-diphosphate. ATP + D-Ribose 5-phosphate <=> AMP + 5-Phospho-alpha-D-ribose 1-diphosphate (R01049, EC 2.7.6.1). Catalysed by ribose-phosphate pyrophosphokinase: EKK97_15235, prs (EKK97_15810).
- L-Aspartate 4-semialdehyde => L-2,4-Diaminobutanoate. L-Glutamate + L-Aspartate 4-semialdehyde <=> 2-Oxoglutarate + L-2,4-Diaminobutanoate (R06977, EC 2.6.1.76). Catalysed by diaminobutyrate-2-oxoglutarate transaminase: ectB (EKK97_11950).
- Pyruvate => Oxaloacetate. ATP + Pyruvate + HCO3- <=> ADP + Orthophosphate + Oxaloacetate (R00344, EC 6.4.1.1). Catalysed by pyruvate carboxylase subunit A: EKK97_14535.
- 3-Methyl-2-oxobutanoic acid => alpha-Isopropylmalate. alpha-Isopropylmalate + CoA <=> Acetyl-CoA + 3-Methyl-2-oxobutanoic acid + H2O (R01213, EC 2.3.3.13). Catalysed by 2-isopropylmalate synthase: leuA (EKK97_16540).
- alpha-Isopropylmalate => (2R,3S)-3-Isopropylmalate. (2R,3S)-3-Isopropylmalate <=> alpha-Isopropylmalate (R10170, EC 4.2.1.33). Catalysed by 3-isopropylmalate/(R)-2-methylmalate dehydratase large subunit: leuC; 3-isopropylmalate/(R)-2-methylmalate dehydratase small subunit: leuD.
- (2R,3S)-3-Isopropylmalate => 4-Methyl-2-oxopentanoate. (2R,3S)-3-Isopropylmalate + NAD+ <=> 4-Methyl-2-oxopentanoate + CO2 + NADH + H+ (R10052, EC 1.1.1.85). Catalysed by 3-isopropylmalate dehydrogenase: leuB.
- L-Aspartate <=> Oxaloacetate. L-Aspartate + 2-Oxoglutarate <=> Oxaloacetate + L-Glutamate (R00355, EC 2.6.1.1). Catalysed by aspartate aminotransferase: EKK97_14185.
- L-Aspartate => L-Asparagine. ATP + L-Aspartate + L-Glutamine + H2O <=> AMP + Diphosphate + L-Asparagine + L-Glutamate (R00578, EC 6.3.5.4). Catalysed by asparagine synthase (glutamine-hydrolysing): EKK97_12310, EKK97_14295.
- L-Glutamate => L-Glutamine. ATP + L-Glutamate + Ammonia <=> ADP + Orthophosphate + L-Glutamine (R00253, EC 6.3.1.2). Catalysed by glutamine synthetase: EKK97_02175, EKK97_15135, EKK97_18815.
- L-Glutamine => L-Glutamate. 2 L-Glutamate + NADP+ <=> L-Glutamine + 2-Oxoglutarate + NADPH + H+ (R00114, EC 1.4.1.13). Catalysed by glutamate synthase (NADPH) small chain: EKK97_03265.
- Glycine <=> L-Serine. 5,10-Methylenetetrahydrofolate + Glycine + H2O <=> Tetrahydrofolate + L-Serine (R00945, EC 2.1.2.1). Catalysed by glycine hydroxymethyltransferase: EKK97_01560, EKK97_17300.
- L-Serine => Pyruvate. L-Serine <=> Pyruvate + Ammonia (R00220, EC 4.3.1.17, 4.3.1.19). Catalysed by L-serine dehydratase: EKK97_05770; threonine dehydratase: ilvA, eutB.
- (S)-1-Pyrroline-5-carboxylate => L-Proline. L-Proline + NAD+ <=> (S)-1-Pyrroline-5-carboxylate + NADH + H+ (R01248, EC 1.5.1.2). Catalysed by pyrroline-5-carboxylate reductase: EKK97_21935.
- O-Phospho-L-serine => L-Cysteine. O-Phospho-L-serine + Hydrogen sulfide <=> L-Cysteine + Orthophosphate (R07274, EC 2.5.1.47). Catalysed by cysteine synthase: cysK.
- L-Phenylalanine => L-Tyrosine. Tetrahydrobiopterin + L-Phenylalanine + Oxygen <=> Dihydrobiopterin + L-Tyrosine + H2O (R01795, EC 1.14.16.1). Catalysed by phenylalanine-4-hydroxylase: EKK97_10170.
- L-Histidinol => L-Histidine. L-Histidinol + 2 NAD+ + H2O <=> L-Histidine + 2 NADH + 2 H+ (R01158, EC 1.1.1.23). Catalysed by histidinol dehydrogenase: hisD.
- L-Leucine <=> 4-Methyl-2-oxopentanoate. L-Leucine + 2-Oxoglutarate <=> 4-Methyl-2-oxopentanoate + L-Glutamate (R01090, EC 2.6.1.42). Catalysed by branched-chain amino acid aminotransferase: EKK97_10125, EKK97_20125.

This pathway is Biosynthesis of amino acids - Billgrantia tianxiuensis.
KEGG pathway htx01230
Class: Pathway map

This map presents a modular architecture of the biosynthesis pathways of twenty amino acids, which may be viewed as consisting of the core part and its extensions. The core part is the KEGG module for conversion of three-carbon compounds from glyceraldehyde-3P to pyruvate, together with the pathways around serine and glycine. This KEGG module is the most conserved one in the KEGG MODULE database and is found in almost all the completely sequenced genomes. The extensions are the pathways containing the reaction modules RM001, RM033, RM032, and RM002 for biosynthesis of branched-chain amino acids (left) and basic amino acids (bottom), and the pathways for biosynthesis of histidine and aromatic amino acids (top right). It is interesting to note that the so-called essential amino acids that cannot be synthesized in human and other organisms generally appear in these extensions. Furthermore, the bottom extension of basic amino acids appears to be most divergent containing multiple pathways for lysine biosynthesis and multiple gene sets for arginine biosynthesis.

Modules complete in this genome
- Valine/isoleucine biosynthesis, pyruvate => valine / 2-oxobutanoate => isoleucine (M00019)
- Serine biosynthesis, glycerate-3P => serine (M00020)
- Cysteine biosynthesis, serine => cysteine (M00021)
- Histidine biosynthesis, PRPP => histidine (M00026)
- Ornithine biosynthesis, glutamate => ornithine (M00028)
- Ectoine biosynthesis, aspartate => ectoine (M00033)
- Citrate cycle, first carbon oxidation, oxaloacetate => 2-oxoglutarate (M00010)
- Glycolysis, core module involving three-carbon compounds (M00002)
- PRPP biosynthesis, ribose-5P => PRPP (M00005)
- Pentose phosphate pathway, non-oxidative phase, fructose-6P => ribose-5P (M00007)
- Proline biosynthesis, glutamate => proline (M00015)
- Threonine biosynthesis, aspartate => homoserine => threonine (M00018)
- Isoleucine biosynthesis, threonine => 2-oxobutanoate => isoleucine (M00570)
- Leucine biosynthesis, 2-oxoisovalerate => 2-oxoisocaproate (M00432)
- Arginine biosynthesis, ornithine => arginine (M00844)
